# De Novo Triacylglycerol Biosynthesis TG(i-20:0/10:0/i-18:0) (PW165467)

Organism: Bos taurus
Category: Metabolic
Propagated by homology from PW040765

## Reactions among these elements
1. Dihydroxyacetone phosphate + NADH => Glycerol 3-phosphate + NAD; enzyme: Glycerol-3-phosphate dehydrogenase [NAD(+)], cytoplasmic (GPD1)
2. Isoeicosanoyl-CoA + Glycerol 3-phosphate => Coenzyme A + LysoPA(i-20:0/0:0); enzyme: Glycerol-3-phosphate acyltransferase (GNPAT)
3. LysoPA(i-20:0/0:0) + Decanoyl-CoA => Coenzyme A + PA(i-20:0/10:0); enzyme: 1-Acyl-sn-glycerol-3-phosphate acyltransferase
4. PA(i-20:0/10:0) + Water => DG(i-20:0/10:0/0:0) + Phosphate; enzyme: Phosphatidate phosphatase
5. DG(i-20:0/10:0/0:0) + Isooctadecanoyl-CoA => TG(i-20:0/10:0/i-18:0) + Coenzyme A; enzyme: Diacylglycerol O-acyltransferase

## Proteins
Glycerol-3-phosphate dehydrogenase [NAD(+)], cytoplasmic (GPD1, Q5EA88)

## Metabolites
Coenzyme A; Decanoyl-CoA; DG(i-20:0/10:0/0:0); Dihydroxyacetone phosphate; Glycerol 3-phosphate; Hydrogen Ion; Isoeicosanoyl-CoA; Isooctadecanoyl-CoA; LysoPA(i-20:0/0:0); NAD; NADH; PA(i-20:0/10:0); Phosphate; TG(i-20:0/10:0/i-18:0); Water

## Description
A triglyceride (TG, triacylglycerol, TAG, or triacylglyceride) is an ester derived from glycerol and three fatty acids. Triglycerides are the main constituents of body fat in humans and other animals, as well as vegetable fat. They are also present in the blood to enable the bidirectional transference of adipose fat and blood glucose from the liver, and are a major component of human skin oils. (Wikipedia) De novo biosynthesis of triglycerides is also known as the phosphatidic acid pathway, and it is mainly associated with the liver and adipose tissue. All membrane-localized enzymes are coloured dark green in the image. First, dihydroxyacetone phosphate (or glycerone phosphate) from glycolysis is used by the cytosolic enzyme glycerol-3-phosphate dehydrogenase [NAD(+)] to synthesize sn-glycerol 3-phosphate. Second, the mitochondrial outer membrane enzyme glycerol-3-phosphate acyltransferase esterifies an acyl-group to the sn-1 position of sn-glycerol 3-phosphate to form 1-acyl-sn-glycerol 3-phosphate (lysophosphatidic acid or LPA). The next three steps are localized to the endoplasmic reticulum membrane. The enzyme 1-acyl-sn-glycerol-3-phosphate acyltransferase converts LPA into phosphatidic acid (1,2-diacyl-sn-glycerol 3-phosphate) by esterifying an acyl-group to the sn-2 position of the glycerol backbone. Next, magnesium-dependent phosphatidate phosphatase catalyzes the conversion of phosphatidic acid into diacylglycerol. Last, the enzyme diacylglycerol O-acyltransferase synthesizes triacylglycerol from diacylglycerol and a fatty acyl-CoA.